# ABC transporters - Pseudoalteromonas sp. NC201
KEGG pathway psen02010
Organism: Pseudoalteromonas sp. NC201 (Prokaryotes > Bacteria > other Gammaproteobacteria > Pseudoalteromonas)
Derived from the reference map by orthology, which does not show that the pathway is active here.
Class: Environmental Information Processing > Membrane transport

[Interactions and regulation (reference wiring, genes placed by orthology)]
* Orthophosphate is linked to the complex of pstB3 + pstA + pstC + pstS (relation type not given).
* Sodium cation is linked to the complex of ybhF3/yxlF3 + PNC201_10080 [natB]/PNC201_08250 [natB] (relation type not given).
* Fe3+ is linked to the complex of fbpC + modB + futA1/futA2 (relation type not given).
* Lipoprotein is linked to the complex of lolD6/PNC201_21440 [lolD] + lolE/lolC (relation type not given).
* Lipopolysaccharide is linked to the complex of lptB + lptG + lptF (relation type not given).
* Heme is linked to the complex of ccmA + ccmB + ccmC (relation type not given).
* L-Valine/L-Leucine/L-Isoleucine is linked to PNC201_22925 [livK]/PNC201_00785 [livK] (relation type not given).
* Phospholipid is linked to the complex of PNC201_01805 [mlaF] + mlaE + mlaC1/mlaC2 + mlaD + PNC201_01825 [mlaB] (relation type not given).
* Vitamin B12 is linked to btuF (relation type not given).
* AI-2/D-Ribose/D-Xylose is linked to yphF (relation type not given).

[Genes]
* futA1 (PNC201_01450): Iron uptake protein A1 precursor [K02012]
* futA2 (PNC201_13740): Iron uptake protein A1 precursor [K02012]
* modB (PNC201_13735): Molybdenum transport system permease protein ModB [K02011]
* fbpC (PNC201_13730): Fe(3+) ions import ATP-binding protein FbpC [K02010; EC 7.2.2.7]
* mlaC1 (PNC201_01820): putative phospholipid-binding protein MlaC precursor [K07323]
* mlaC2 (PNC201_10275): putative phospholipid-binding protein MlaC precursor [K07323]
* mlaD (PNC201_01815): putative phospholipid ABC transporter-binding protein MlaD [K02067]
* mlaE (PNC201_01810): putative phospholipid ABC transporter permease protein MlaE [K02066]
* PNC201_01825: STAS domain protein [K07122]
* PNC201_01805: putative ABC transporter ATP-binding protein [K02065]
* yphF (PNC201_19085): ABC transporter periplasmic-binding protein YphF precursor [K10439]
* pstS (PNC201_14885): Phosphate-binding protein PstS precursor [K02040]
* pstC (PNC201_15535): Phosphate transport system permease protein PstC [K02037]
* pstA (PNC201_15530): Phosphate transport system permease protein PstA [K02038]
* pstB3 (PNC201_15525): Phosphate import ATP-binding protein PstB 3 [K02036; EC 7.3.2.1]
* PNC201_22925: hypothetical protein [K01999]
* PNC201_00785: hypothetical protein [K01999]
* dppA (PNC201_11485): Periplasmic dipeptide transport protein precursor [K19226]
* sapB (PNC201_11490): Peptide transport system permease protein SapB [K19227]
* sapC (PNC201_11495): Peptide transport system permease protein SapC [K19228]
* oppD (PNC201_11500): Oligopeptide transport ATP-binding protein OppD [K19229]
* gsiA (PNC201_11505): Glutathione import ATP-binding protein GsiA [K19230]
* btuF (PNC201_13490): Vitamin B12-binding protein precursor [K06858]
* PNC201_10080: ABC-2 family transporter protein [K09696]
* PNC201_08250: ABC-2 family transporter protein [K09696]
* ybhF3 (PNC201_08245): putative ABC transporter ATP-binding protein YbhF [K09697; EC 7.2.2.4]
* yxlF3 (PNC201_10085): putative ABC transporter ATP-binding protein YxlF [K09697; EC 7.2.2.4]
* lolE (PNC201_09295): Lipoprotein-releasing system transmembrane protein LolE [K09808]
* lolC (PNC201_09305): Lipoprotein-releasing system transmembrane protein LolC [K09808]
* lolD6 (PNC201_09300): Lipoprotein-releasing system ATP-binding protein LolD [K09810; EC 7.6.2.-]
* PNC201_21440: putative ABC transporter ATP-binding protein [K09810; EC 7.6.2.-]
* ccmD (PNC201_06075): Heme exporter protein D [K02196]
* ccmC (PNC201_06070): Heme exporter protein C [K02195]
* ccmB (PNC201_06065): Heme exporter protein B [K02194]
* ccmA (PNC201_06060): Cytochrome c biogenesis ATP-binding export protein CcmA [K02193; EC 7.6.2.5]
* lptF (PNC201_03315): Lipopolysaccharide export system permease protein LptF [K07091]
* lptG (PNC201_03320): Lipopolysaccharide export system permease protein LptG [K11720]
* lptB (PNC201_01775): Lipopolysaccharide export system ATP-binding protein LptB [K06861; EC 7.5.2.5]
* ftsX (PNC201_15300): Cell division protein FtsX [K09811]
* ftsE (PNC201_15305): Cell division ATP-binding protein FtsE [K09812]
* irtB (PNC201_20495): Iron import ATP-binding/permease protein IrtB [K14698; EC 7.-.-.-]
* msbA2 (PNC201_20500): Lipid A export ATP-binding/permease protein MsbA [K14699; EC 7.-.-.-]
* msbA1 (PNC201_07945): Lipid A export ATP-binding/permease protein MsbA [K11085; EC 7.5.2.6]
* apxIB1 (PNC201_17660): Toxin RTX-I translocation ATP-binding protein [K13409]
* apxIB2 (PNC201_17760): Toxin RTX-I translocation ATP-binding protein [K13409]
* bmrA (PNC201_20185): Multidrug resistance ABC transporter ATP-binding/permease protein BmrA [K18104; EC 7.6.2.2]
* PNC201_09230: Putative multidrug export ATP-binding/permease protein [K18893]
* yojI2 (PNC201_03605): ABC transporter ATP-binding protein YojI [K06160]
* yojI3 (PNC201_03700): ABC transporter ATP-binding protein YojI [K06160]
* yojI1 (PNC201_00705): ABC transporter ATP-binding protein YojI [K06160]
